tarmodelspombe (hongzhonglu/AlphaGEM): Cellular response to anaerobic conditions
Organism: an organism or community that the file does not name
3 reactions and 1 gene.

1. soluble fumarate reductase (r_0455), EC 1.3.1.6
   FADH2 + fumarate <=> FAD + H+ + succinate  (cytosol)
   Genes: O13755
   Evidence: PMID 22672422
   Note: model.S(601,351) curated (PR #222)

2. fumarate reductase (FMN) (r_1000), EC 1.3.1.6
   FMNH2 + fumarate <=> FMN + H+ + succinate  (cytosol)
   Genes: O13755
   Evidence: PMID 22672422, 12393208
   Note: MetaNetX ID curated (PR #220) | alternative MetaNetX ID MNXR99636 (PR #220) | model.S(601,767) curated (PR #222)

3. succinate:NAD+ oxidoreductase (r_4264), EC 1.3.1.6
   fumarate + H+ + NADH => NAD + succinate  (mitochondrion)
   Genes: O13755
   Note: added after new annotation (PR #142) | rxnDirection curated (PR #227)